One subsystem of 85963.7 (emmamglass/PATHGENN), a genome-scale metabolic model of Helicobacter pylori J99: 3 reactions and 1 gene.
The model file names no subsystems; reactions are grouped by the subsystem or pathway that their identifiers have in BiGG, VMH, KEGG or MetaCyc, so a group may be only a fragment of its pathway.

reaction | equation | compartment | EC | gene rule | PMID
(-)-Limonene,NADPH:oxygen oxidoreductase (6-hydroxylating) | Limonene + NADPH + O2 + H+ -> (-)-trans-Carveol + H2O + NADP | cytosol | 1.14.13.48 | ag:AAC25032 | -
Carveol Dehydrogenase | NADP + (-)-trans-Carveol <-> Carvol + NADPH + H+ | cytosol | 1.1.1.243 | ag:AAC25032 | -
(-)-Limonene,NADPH:oxygen oxidoreductase (7-hydroxylating) | NADPH + O2 + H+ + Limonene -> Perillyl alcohol + H2O + NADP | cytosol | 1.14.13.49 | ag:AAC25032 | -

Subsystem: Monoterpenoid biosynthesis